Pathway: Viral life cycle - HIV-1 - Lacinutrix sp. 5H-3-7-4
KEGG pathway lan03250
Organism: Lacinutrix sp. 5H-3-7-4 (Prokaryotes > Bacteria > Bacteroidota > Lacinutrix)
Projected from a reference pathway through KEGG orthologs, so not all of it need apply to this organism.
Only part of this genome's gene assignments is listed here.
Class: Genetic Information Processing > Information processing in viruses

## Genes
- Lacal_0089: Peptidylprolyl isomerase [K03767; EC 5.2.1.8]
